Cardiolipin Biosynthesis CL(14:0/14:0/i-14:0/22:0) (SMP0199199)

Organism: Homo sapiens
Category: Metabolite Pathway / Metabolic

Description:
Cardiolipin (CL) is an important component of the inner mitochondrial membrane where it constitutes about 20% of the total lipid composition. It is essential for the optimal function of numerous enzymes that are involved in mitochondrial energy metabolism (Wikipedia). Cardiolipin biosynthesis occurs mainly in the mitochondria, but there also exists an alternative synthesis route for CDP-diacylglycerol that takes place in the endoplasmic reticulum. This second route may supplement this pathway. All membrane-localized enzymes are coloured dark green in the image. First, dihydroxyacetone phosphate (or glycerone phosphate) from glycolysis is used by the cytosolic enzyme glycerol-3-phosphate dehydrogenase [NAD(+)] to synthesize sn-glycerol 3-phosphate. Second, the mitochondrial outer membrane enzyme glycerol-3-phosphate acyltransferase esterifies an acyl-group to the sn-1 position of sn-glycerol 3-phosphate to form 1-acyl-sn-glycerol 3-phosphate (lysophosphatidic acid or LPA). Third, the enzyme 1-acyl-sn-glycerol-3-phosphate acyltransferase converts LPA into phosphatidic acid (PA or 1,2-diacyl-sn-glycerol 3-phosphate) by esterifying an acyl-group to the sn-2 position of the glycerol backbone. PA is then transferred to the inner mitochondrial membrane to continue cardiolipin synthesis. Fourth, magnesium-dependent phosphatidate cytidylyltransferase catalyzes the conversion of PA into CDP-diacylglycerol. Fifth, CDP-diacylglycerol--glycerol-3-phosphate 3-phosphatidyltransferase synthesizes phosphatidylglycerophosphate (PGP). Sixth, phosphatidylglycerophosphatase and protein-tyrosine phosphatase dephosphorylates PGP to form phosphatidylglycerol (PG). Last, cardiolipin synthase catalyzes the synthesis of cardiolipin by transferring a phosphatidyl group from a second CDP-diacylglycerol to PG. It requires a divalent metal cation cofactor.

Reactions among these elements:
1. Dihydroxyacetone phosphate + NADH => Glycerol 3-phosphate + NAD; catalyst: Glycerol-3-phosphate dehydrogenase [NAD(+)], cytoplasmic (GPD1)
2. CDP-DG(14:0/14:0) + Glycerol 3-phosphate => PGP(14:0/14:0) + Cytidine monophosphate; catalyst: CDP-diacylglycerol--glycerol-3-phosphate 3-phosphatidyltransferase, mitochondrial
3. Tetradecanoyl-CoA  + Glycerol 3-phosphate => Coenzyme A + LysoPA(14:0/0:0); catalyst: Glycerol-3-phosphate acyltransferase (GPAM), glycerol-3-phosphate acyltransferase
4. LysoPA(14:0/0:0) + Tetradecanoyl-CoA  => Coenzyme A + PA(14:0/14:0); catalyst: 1-Acyl-sn-glycerol-3-phosphate acyltransferase epsilon

Proteins:
Glycerol-3-phosphate dehydrogenase [NAD(+)], cytoplasmic (GPD1, P21695); 1-Acyl-sn-glycerol-3-phosphate acyltransferase epsilon (AGPAT5, Q9NUQ2); Phosphatidate cytidylyltransferase 2 (CDS2, O95674); CDP-diacylglycerol--glycerol-3-phosphate 3-phosphatidyltransferase, mitochondrial (PGS1, Q32NB8); Phosphatidylglycerophosphatase and protein-tyrosine phosphatase 1 (PTPMT1, Q8WUK0); Cardiolipin synthase (CRLS1, Q9UJA2); Glycerol-3-phosphate acyltransferase

Genes in the diagram:
GPAM

Metabolites:
CDP-DG(14:0/14:0); Coenzyme A; Cytidine monophosphate; Cytidine triphosphate; Dihydroxyacetone phosphate; Glycerol 3-phosphate; Hydrogen Ion; LysoPA(14:0/0:0); NAD; NADH; PA(14:0/14:0); PG(16:0/16:0); PGP(14:0/14:0); Phosphate; Pyrophosphate; Tetradecanoyl-CoA ; Water

References:
PMID 16678169, PMID 21173190, PMID 22409430, PMID 16460752, PMID 24549054, PMID 7772607, PMID 14702039, PMID 17974005